Thiamine metabolism in an organism or community that the file does not name
Subsystem of Model_iCZ946 (Fabian11lrg/CobraPy-Model-Photosynthesis), a genome-scale metabolic model of an organism or community that the file does not name. It holds 12 reactions and 6 genes.

reaction | equation | compartment | EC | gene rule | PMID
4-amino-2-methyl-5-phosphomethylpyrimidine synthetase (S-Adenosyl-L-methionine using) | 5-amino-1-(5-phospho-D-ribosyl)imidazole + S-Adenosyl-L-methionine → Formate + 2 H+ + L-Methionine + Carbon monoxide + 5-Deoxyadenosine + 4-Amino-2-methyl-5-phosphomethylpyrimidine | chloroplast | 4.1.99.17 | maker_Scaffold_1050-augustus-gene-0.33 | -
phosphomethylpyrimidine kinase | ATP + 4-Amino-2-methyl-5-phosphomethylpyrimidine → ADP + 2-Methyl-4-amino-5-hydroxymethylpyrimidine diphosphate | chloroplast | 2.7.4.7 | genemark_Scaffold_907-abinit-gene-0.5 | -
thiamine-phosphate diphosphorylase | 2-Methyl-4-amino-5-hydroxymethylpyrimidine diphosphate + 2-(2-Carboxy-4-methylthiazol-5-yl)ethyl phosphate → CO2 + Diphosphate + Thiamin monophosphate | chloroplast | 2.5.1.3 | genemark_Scaffold_907-abinit-gene-0.5 | -
thiamin phosphatase | H2O + Thiamin monophosphate → Phosphate + Thiamin | chloroplast | 3.1.3.- | - | -
thiaminase | H2O + Thiamin → H+ + 4-Methyl-5-(2-hydroxyethyl)-thiazole + 4-Amino-5-hydroxymethyl-2-methylpyrimidine | chloroplast | 3.5.99.2 | maker_Scaffold_643-augustus-gene-0.68 | -
hydroxymethylpyrimidine kinase (ATP) | ATP + 4-Amino-5-hydroxymethyl-2-methylpyrimidine → ADP + H+ + 4-Amino-2-methyl-5-phosphomethylpyrimidine | chloroplast | 2.7.1.49 | genemark_Scaffold_907-abinit-gene-0.5 | -
hydroxyethylthiazole kinase | ATP + 4-Methyl-5-(2-hydroxyethyl)-thiazole → ADP + H+ + 4-Methyl-5-(2-phosphoethyl)-thiazole | chloroplast | 2.7.1.50 | augustus_masked_Scaffold_369-abinit-gene-0.5 | -
thiamine-phosphate diphosphorylase (4-Methyl-5-(2-phosphoethyl)thiazole using) | 2-Methyl-4-amino-5-hydroxymethylpyrimidine diphosphate + 4-Methyl-5-(2-phosphoethyl)-thiazole → Diphosphate + Thiamin monophosphate | chloroplast | 2.5.1.3 | genemark_Scaffold_907-abinit-gene-0.5 | -
thiamine thiazole synthase | Glycine + Hydrogen sulfide + NAD+ → 3 H2O + ADP-5-ethyl-4-methylthiazole-2-carboxylate + Nicotinamide | chloroplast | - | maker_Scaffold_5-augustus-gene-0.210 | -
2-(2-carboxy-4-methylthiazol-5-yl)ethyl phosphate synthase | H2O + ADP-5-ethyl-4-methylthiazole-2-carboxylate → AMP + 2 H+ + 2-(2-Carboxy-4-methylthiazol-5-yl)ethyl phosphate | chloroplast | - | - | -
thiamine diphosphokinase | ATP + Thiamin → AMP + H+ + Thiamine diphosphate | cytoplasm | 2.7.6.2 | genemark_Scaffold_260-abinit-gene-0.30 | -
thiamine-diphosphate kinase | ATP + Thiamine diphosphate → ADP + Thiamin triphosphate | cytoplasm | 2.7.4.15 | genemark_Scaffold_260-abinit-gene-0.30 | -